Path2Models BMID000000142298: Lysine biosynthesis
Organism: Bordetella bronchiseptica (strain MO149)
14 reactions and 20 genes.
The model assigns no subsystems; reactions are grouped by the KEGG pathway of their KEGG reaction, so a group may be only a fragment of its pathway. Arrows are two-way because the pipeline did not curate directions.

1. ATP:L-aspartate 4-phosphotransferase, EC 2.7.2.4
   ATP + L-aspartate(1-) <-> 4-phosphonato-L-aspartic acid(2-) + ADP  (intracellular)
   Genes: BN115_1641

2. L-Aspartate-4-semialdehyde:NADP+ oxidoreductase (phosphorylating), EC 1.2.1.11
   H(+) + 4-phosphonato-L-aspartic acid(2-) + NADPH <-> L-aspartate 4-semialdehyde + NADP(+) + phosphate  (intracellular)
   Genes: BN115_2903

3. L-Homoserine:NAD+ oxidoreductase, EC 1.1.1.3
   H(+) + NADH(2-) + L-aspartate 4-semialdehyde <-> L-homoserine zwitterion + NAD(+)  (intracellular)
   Genes: BN115_3111

4. L-homoserine:NADP+ oxidoreductase, EC 1.1.1.3
   H(+) + L-aspartate 4-semialdehyde + NADPH <-> L-homoserine zwitterion + NADP(+)  (intracellular)
   Genes: BN115_3111

5. 2,3,4,5-Tetrahydrodipicolinate:NADP+ oxidoreductase, EC 1.3.1.26
   H(+) + NADPH + (S)-2,3-dihydrodipicolinate <-> (S)-2,3,4,5-tetrahydrodipicolinate(2-) + NADP(+)  (intracellular)
   Genes: BN115_3620

6. 2,3,4,5-Tetrahydrodipicolinate:NAD+ oxidoreductase, EC 1.3.1.26
   H(+) + NADH(2-) + (S)-2,3-dihydrodipicolinate <-> (S)-2,3,4,5-tetrahydrodipicolinate(2-) + NAD(+)  (intracellular)
   Genes: BN115_3620

7. Succinyl-CoA:2,3,4,5-tetrahydropyridine-2,6-dicarboxylate N-succinyltransferase, EC 2.3.1.117
   H2O + (S)-2,3,4,5-tetrahydrodipicolinate(2-) + succinyl-CoA(5-) <-> CoA + L-2-succinylamino-6-oxoheptanedioate(3-)  (intracellular)
   Genes: BN115_2853

8. N-Succinyl-L-2,6-diaminoheptanedioate:2-oxoglutarate amino-transferase, EC 2.6.1.17
   L-2-succinylamino-6-oxoheptanedioate(3-) + L-glutamate <-> N-(3-carboxylatopropionyl)-LL-2,6-diaminopimelate(2-) + 2-oxoglutarate  (intracellular)
   Genes: BN115_2852 or BN115_4608

9. L-2-aminoadipate:2-oxoglutarate aminotransferase, EC 2.6.1.39
   2-oxoglutarate + L-2-aminoadipate <-> 2-oxoadipate(2-) + L-glutamate  (intracellular)
   Genes: BN115_0098

10. N-Succinyl-LL-2,6-diaminoheptanedioate amidohydrolase, EC 3.5.1.18
   succinate(2-) + (2S,6S)-2,6-diaminopimelic acid dizwitterion <-> N-(3-carboxylatopropionyl)-LL-2,6-diaminopimelate(2-) + H2O  (intracellular)
   Genes: BN115_2854

11. L-aspartate-4-semialdehyde hydro-lyase [adding pyruvate and cyclizing; (2S,4S)-4-hydroxy-2,3,4,5-tetrahydrodipicolinate-forming], EC 4.3.3.-, 4.3.3.7
   pyruvate + L-aspartate 4-semialdehyde <-> H(+) + H2O + (4S)-4-hydroxy-2,3,4,5-tetrahydro-(2S)-dipicolinate  (intracellular)
   Genes: BN115_0100 or BN115_0660 or BN115_1054 or BN115_1615 or BN115_2083 or BN115_4397

12. LL-2,6-Diaminoheptanedioate 2-epimerase, EC 5.1.1.7
   (2S,6S)-2,6-diaminopimelic acid dizwitterion <-> meso-2,6-diaminopimelic acid dizwitterion  (intracellular)
   Genes: BN115_0180

13. meso-2,6-diaminoheptanedioate carboxy-lyase (L-lysine-forming), EC 4.1.1.20
   H(+) + meso-2,6-diaminopimelic acid dizwitterion <-> CO(2) + L-lysinium(1+)  (intracellular)
   Genes: BN115_0066

14. 2-Hydroxybutane-1,2,4-tricarboxylate hydro-lyase, EC 4.2.1.114, 4.2.1.36, 4.2.1.79
   H2O + but-1-ene-1,2,4-tricarboxylate <-> (2R)-homocitrate  (intracellular)
   Genes: BN115_1299 or BN115_1746 or BN115_3358

Genes: BN115_1641, BN115_2903, BN115_3111, BN115_0100, BN115_0660, BN115_1054, BN115_1615, BN115_2083, BN115_4397, BN115_3620, BN115_2853, BN115_2852, BN115_4608, BN115_2854, BN115_0180, BN115_0066, BN115_0098, BN115_1299, BN115_1746, BN115_3358